Pathway: Cysteine and methionine metabolism - Bacillus cereus FRI-35
KEGG pathway bcer00270
Organism: Bacillus cereus FRI-35 (Prokaryotes > Bacteria > Bacilli > Bacillus)
Genes are placed on KEGG's reference pathway by orthology. The organism may not use every step.
Class: Metabolism > Amino acid metabolism

## Methionine salvage pathway (module M00034, complete in this genome)
Step 1: L-Methionine => S-Adenosyl-L-methionine. Orthophosphate + Diphosphate + S-Adenosyl-L-methionine <=> ATP + L-Methionine + H2O (R00177, EC 2.5.1.6). Catalysed by S-adenosylmethionine synthetase: BCK_11330.
Step 2: S-Adenosyl-L-methionine => S-Adenosylmethioninamine. S-Adenosyl-L-methionine + H+ <=> S-Adenosylmethioninamine + CO2 (R00178, EC 4.1.1.50). Catalysed by S-adenosylmethionine decarboxylase: BCK_12310.
Step 3: S-Adenosylmethioninamine => 5'-Methylthioadenosine. S-Adenosylmethioninamine + Putrescine <=> 5'-Methylthioadenosine + Spermidine (R01920, EC 2.5.1.16). Catalysed by spermidine synthase: BCK_08500.
Step 4: 5'-Methylthioadenosine => 5-Methylthio-D-ribose. 5'-Methylthioadenosine + H2O <=> Adenine + 5-Methylthio-D-ribose (R01401, EC 3.2.2.9). Catalysed by adenosylhomocysteine nucleosidase: BCK_13325, BCK_18530, BCK_22040.
Step 5: 5-Methylthio-D-ribose => S-Methyl-5-thio-D-ribose 1-phosphate. ATP + 5-Methylthio-D-ribose <=> ADP + S-Methyl-5-thio-D-ribose 1-phosphate (R04143, EC 2.7.1.100). Catalysed by 5-methylthioribose kinase: mtnK (BCK_15035).
- Alternative to steps 4-5: 5'-Methylthioadenosine => S-Methyl-5-thio-D-ribose 1-phosphate. 5'-Methylthioadenosine + Orthophosphate <=> Adenine + S-Methyl-5-thio-D-ribose 1-phosphate (R01402, EC 2.4.2.28). Catalysed by purine-nucleoside/S-methyl-5'-thioadenosine phosphorylase / adenosine deaminase: BCK_15730.
Step 6: S-Methyl-5-thio-D-ribose 1-phosphate <=> S-Methyl-5-thio-D-ribulose 1-phosphate (R04420, EC 5.3.1.23). Catalysed by methylthioribose-1-phosphate isomerase: mtnA (BCK_15040).
Step 7: S-Methyl-5-thio-D-ribulose 1-phosphate => 2,3-Diketo-5-methylthiopentyl-1-phosphate. S-Methyl-5-thio-D-ribulose 1-phosphate <=> 2,3-Diketo-5-methylthiopentyl-1-phosphate + H2O (R07392, EC 4.2.1.109). Catalysed by methylthioribulose-1-phosphate dehydratase: BCK_01730, mtnB (BCK_15010).
Step 8: 2,3-Diketo-5-methylthiopentyl-1-phosphate <=> 2-Hydroxy-3-keto-5-methylthiopentenyl-1-phosphate (R07393, EC 5.3.2.5). Catalysed by 2,3-diketo-5-methylthiopentyl-1-phosphate enolase: mtnW (BCK_15020).
Step 9: 2-Hydroxy-3-keto-5-methylthiopentenyl-1-phosphate => 1,2-Dihydroxy-5-(methylthio)pent-1-en-3-one. 2-Hydroxy-3-keto-5-methylthiopentenyl-1-phosphate + H2O <=> 1,2-Dihydroxy-5-(methylthio)pent-1-en-3-one + Orthophosphate (R07394, EC 3.1.3.87). Catalysed by 2-hydroxy-3-keto-5-methylthiopentenyl-1-phosphate phosphatase: mtnX (BCK_15015).
Step 10: 1,2-Dihydroxy-5-(methylthio)pent-1-en-3-one => 4-Methylthio-2-oxobutanoic acid. 1,2-Dihydroxy-5-(methylthio)pent-1-en-3-one + Oxygen <=> 4-Methylthio-2-oxobutanoic acid + Formate (R07364, EC 1.13.11.54). Catalysed by 1,2-dihydroxy-3-keto-5-methylthiopentene dioxygenase: BCK_15005.
Step 11: 4-Methylthio-2-oxobutanoic acid <=> L-Methionine. L-Glutamine + 4-Methylthio-2-oxobutanoic acid <=> 2-Oxoglutaramate + L-Methionine (R12507, EC 2.6.1.117). Catalysed by L-glutamine---4-(methylsulfanyl)-2-oxobutanoate aminotransferase: BCK_15025.

## Methionine biosynthesis, aspartate => homoserine => methionine (module M00017, complete in this genome)
Step 1: L-Aspartate => 4-Phospho-L-aspartate. ATP + L-Aspartate <=> ADP + 4-Phospho-L-aspartate (R00480, EC 2.7.2.4). Catalysed by aspartate kinase: BCK_16250, BCK_25575.
Step 2: 4-Phospho-L-aspartate => L-Aspartate 4-semialdehyde. L-Aspartate 4-semialdehyde + Orthophosphate + NADP+ <=> 4-Phospho-L-aspartate + NADPH + H+ (R02291, EC 1.2.1.11). Catalysed by aspartate-semialdehyde dehydrogenase: BCK_16245, BCK_22780.
Step 3: L-Aspartate 4-semialdehyde <=> L-Homoserine. L-Homoserine + NAD+ <=> L-Aspartate 4-semialdehyde + NADH + H+ (R01773, EC 1.1.1.3). Catalysed by homoserine dehydrogenase: BCK_08335, BCK_21800, BCK_24700. Alternatively: L-Homoserine + NADP+ <=> L-Aspartate 4-semialdehyde + NADPH + H+ (R01775, EC 1.1.1.3). Catalysed by homoserine dehydrogenase: BCK_08335, BCK_21800, BCK_24700.
Step 4: L-Homoserine <=> O-Succinyl-L-homoserine. Succinyl-CoA + L-Homoserine <=> CoA + O-Succinyl-L-homoserine (R01777, EC 2.3.1.46). Catalysed by homoserine O-acetyltransferase/O-succinyltransferase: BCK_11525; homoserine O-succinyltransferase/O-acetyltransferase: BCK_08330.
Step 5: O-Succinyl-L-homoserine => L-Cystathionine. O-Succinyl-L-homoserine + L-Cysteine <=> L-Cystathionine + Succinate (R03260, EC 2.5.1.48). Catalysed by cystathionine gamma-synthase: BCK_13895.
Step 6: From the product of step 3: L-Homoserine => O-Phospho-L-homoserine. ATP + L-Homoserine <=> ADP + O-Phospho-L-homoserine (R01771, EC 2.7.1.39). Catalysed by homoserine kinase: BCK_24690.
Step 7: O-Phospho-L-homoserine => L-Cystathionine. Reaction R13363. No gene is listed for this step.
Step 8: L-Cystathionine => L-Homocysteine. L-Cystathionine + H2O <=> L-Homocysteine + Ammonia + Pyruvate (R01286, EC 4.4.1.13). Catalysed by cysteine-S-conjugate beta-lyase: BCK_13890; cysteine-S-conjugate beta-lyase: BCK_10720.
Step 9: L-Homocysteine => L-Methionine. 5-Methyltetrahydrofolate + L-Homocysteine <=> Tetrahydrofolate + L-Methionine (R00946, EC 2.1.1.13). Catalysed by 5-methyltetrahydrofolate--homocysteine methyltransferase: BCK_13905; methionine synthase / methylenetetrahydrofolate reductase (NADH): BCK_13900. Alternatively: 5-Methyltetrahydropteroyltri-L-glutamate + L-Homocysteine <=> Tetrahydropteroyltri-L-glutamate + L-Methionine (R04405, EC 2.1.1.14). Catalysed by 5-methyltetrahydropteroyltriglutamate--homocysteine methyltransferase: BCK_15200.

## Cysteine biosynthesis, methionine => cysteine (module M00609, complete in this genome)
Step 1: L-Methionine => S-Adenosyl-L-methionine. Reaction R00177 (BCK_11330), as in step 1 of module M00034.
Step 2: S-Adenosyl-L-methionine <=> S-Adenosyl-L-homocysteine (R10404, EC 2.1.1.-). Catalysed by putative AdoMet-dependent methyltransferase: BCK_13320.
Step 3: S-Adenosyl-L-homocysteine => S-Ribosyl-L-homocysteine. S-Adenosyl-L-homocysteine + H2O <=> S-Ribosyl-L-homocysteine + Adenine (R00194, EC 3.2.2.9). Catalysed by adenosylhomocysteine nucleosidase: BCK_13325, BCK_18530, BCK_22040.
Step 4: S-Ribosyl-L-homocysteine => L-Homocysteine. S-Ribosyl-L-homocysteine <=> (S)-4,5-Dihydroxypentane-2,3-dione + L-Homocysteine (R01291, EC 4.4.1.21). Catalysed by S-ribosylhomocysteine lyase: BCK_11180.
Step 5: L-Homocysteine => L-Cystathionine. O-Acetyl-L-serine + L-Homocysteine <=> L-Cystathionine + Acetate (R10305, EC 2.5.1.134). Catalysed by cystathionine beta-synthase (O-acetyl-L-serine): BCK_13330.
Step 6: L-Cystathionine <=> L-Cysteine. L-Cystathionine + H2O <=> L-Cysteine + Ammonia + 2-Oxobutanoate (R01001, EC 4.4.1.1). Catalysed by cystathionine gamma-lyase / homocysteine desulfhydrase: BCK_13335.

## Further reactions
- S-Adenosyl-L-methionine => S-Adenosyl-L-homocysteine. S-Adenosyl-L-methionine + DNA cytosine <=> S-Adenosyl-L-homocysteine + 5-Methylcytosine in DNA (R04858, EC 2.1.1.37). Catalysed by DNA (cytosine-5)-methyltransferase 1: BCK_03620.
- L-Serine <=> O-Acetyl-L-serine. L-Serine + Acetyl-CoA <=> O-Acetyl-L-serine + CoA (R00586, EC 2.3.1.30). Catalysed by serine O-acetyltransferase: BCK_07435.
- L-Methionine => Methanethiol. L-Methionine + H2O <=> Methanethiol + Ammonia + 2-Oxobutanoate (R00654, EC 4.4.1.11). Catalysed by methionine-gamma-lyase: BCK_11925.
- Methanethiol => L-Methionine. O-Acetyl-L-homoserine + Methanethiol <=> L-Methionine + Acetate (R00651, EC 2.5.1.49). Catalysed by O-acetylhomoserine (thiol)-lyase: BCK_08325.
- 4-Methylthio-2-oxobutanoic acid => L-Methionine. L-Methionine + H2O + Oxygen <=> 4-Methylthio-2-oxobutanoic acid + Ammonia + Hydrogen peroxide (R00648, EC 1.4.3.2). Catalysed by L-amino-acid oxidase: BCK_24490, BCK_24920.
- 5'-Methylthioadenosine => 5'-S-Methyl-5'-thioinosine. 5'-Methylthioadenosine + H2O <=> 5'-S-Methyl-5'-thioinosine + Ammonia (R09660, EC 3.5.4.31). Catalysed by 5-methylthioadenosine/S-adenosylhomocysteine deaminase: BCK_25260.
- 1,2-Dihydroxy-5-(methylthio)pent-1-en-3-one => 3-(Methylthio)propanoate. 1,2-Dihydroxy-5-(methylthio)pent-1-en-3-one + Oxygen <=> 3-(Methylthio)propanoate + Formate + CO (R07363, EC 1.13.11.53). Catalysed by 1,2-dihydroxy-3-keto-5-methylthiopentene dioxygenase: BCK_15005.
- S-Inosyl-L-homocysteine => S-Adenosyl-L-homocysteine. S-Adenosyl-L-homocysteine + H2O <=> S-Inosyl-L-homocysteine + Ammonia (R00193, EC 3.5.4.28). Catalysed by 5-methylthioadenosine/S-adenosylhomocysteine deaminase: BCK_25260.
- L-Homoserine => O-Acetyl-L-homoserine. Acetyl-CoA + L-Homoserine <=> CoA + O-Acetyl-L-homoserine (R01776, EC 2.3.1.31). Catalysed by homoserine O-acetyltransferase/O-succinyltransferase: BCK_11525; homoserine O-succinyltransferase/O-acetyltransferase: BCK_08330.
- O-Acetyl-L-homoserine => L-Homocysteine. O-Acetyl-L-homoserine + Hydrogen sulfide <=> L-Homocysteine + Acetate (R01287, EC 2.5.1.49). Catalysed by O-acetylhomoserine (thiol)-lyase: BCK_08325.
- O-Acetyl-L-homoserine => L-Homocysteine. O-Acetyl-L-homoserine + Thiosulfate + Thioredoxin + H+ <=> L-Homocysteine + Sulfite + Thioredoxin disulfide + Acetate (R02026). Catalysed by cystathionine gamma-synthase: BCK_13895; O-acetylhomoserine (thiol)-lyase: BCK_08325.
- O-Acetyl-L-homoserine => L-Cystathionine. O-Acetyl-L-homoserine + L-Cysteine <=> L-Cystathionine + Acetate (R03217, EC 2.5.1.48). Catalysed by cystathionine gamma-synthase: BCK_13895.
- O-Succinyl-L-homoserine => 2-Oxobutanoate. O-Succinyl-L-homoserine + H2O <=> 2-Oxobutanoate + Succinate + Ammonia (R00999, EC 2.5.1.48). Catalysed by cystathionine gamma-synthase: BCK_13895.
- 2-Oxobutanoate <=> (S)-2-Aminobutanoate. (S)-2-Aminobutanoate + 2-Oxoglutarate <=> 2-Oxobutanoate + L-Glutamate (R10991, EC 2.6.1.42). Catalysed by branched-chain amino acid aminotransferase: BCK_01395, BCK_25345.
- O-Succinyl-L-homoserine => L-Homocysteine. O-Succinyl-L-homoserine + Hydrogen sulfide <=> L-Homocysteine + Succinate (R01288, EC 2.5.1.48). Catalysed by cystathionine gamma-synthase: BCK_13895.
- L-Cysteine <=> Pyruvate. L-Cysteine + H2O <=> Hydrogen sulfide + Pyruvate + Ammonia (R00782, EC 4.4.1.1, 4.4.1.13). Catalysed by cysteine-S-conjugate beta-lyase: BCK_13890; cysteine-S-conjugate beta-lyase: BCK_10720; cystathionine gamma-lyase / homocysteine desulfhydrase: BCK_13335.
- 3-Sulfino-L-alanine => 3-Sulfinylpyruvate. 3-Sulfino-L-alanine + 2-Oxoglutarate <=> 3-Sulfinylpyruvate + L-Glutamate (R02619, EC 2.6.1.1). Catalysed by aspartate aminotransferase: BCK_00650.
- Mercaptopyruvate => 3-Mercaptolactate. 3-Mercaptolactate + NAD+ <=> Mercaptopyruvate + NADH + H+ (R03104, EC 1.1.1.27). Catalysed by L-lactate dehydrogenase: ldh (BCK_10275), ldh (BCK_10780), ldh (BCK_24925).
- Mercaptopyruvate => Pyruvate. Mercaptopyruvate + Thioredoxin <=> Hydrogen sulfide + Pyruvate + Thioredoxin disulfide (R03105, EC 2.8.1.2). Catalysed by thiosulfate/3-mercaptopyruvate sulfurtransferase: BCK_00500.
- L-Cysteine <=> Mercaptopyruvate. L-Cysteine + 2-Oxoglutarate <=> Mercaptopyruvate + Glutamate (R00896, EC 2.6.1.1). Catalysed by aspartate aminotransferase: BCK_00650.
- L-Cysteate <=> 3-Sulfopyruvate. L-Cysteate + 2-Oxoglutarate <=> 3-Sulfopyruvate + L-Glutamate (R02433, EC 2.6.1.1). Catalysed by aspartate aminotransferase: BCK_00650.
- L-Cysteine <=> D-Cysteine (R00903, EC 5.1.1.10). Catalysed by amino-acid racemase: BCK_11415, BCK_23705.
- D-Cysteine => Pyruvate. D-Cysteine + H2O <=> Hydrogen sulfide + Ammonia + Pyruvate (R01874, EC 4.4.1.15). Catalysed by D-cysteine desulfhydrase: BCK_18905.
- L-Cystine => Thiocysteine. L-Cystine + H2O <=> Pyruvate + Ammonia + Thiocysteine (R02408, EC 4.4.1.1, 4.4.1.13). Catalysed by cysteine-S-conjugate beta-lyase: BCK_13890; cysteine-S-conjugate beta-lyase: BCK_10720; cystathionine gamma-lyase / homocysteine desulfhydrase: BCK_13335.
- L-Serine => Dehydroalanine. L-Serine <=> Dehydroalanine + H2O (R00590, EC 4.3.1.17). Catalysed by L-serine dehydratase: BCK_14505, BCK_14510.
- O-Phospho-L-serine <=> 3-Phosphonooxypyruvate. O-Phospho-L-serine + 2-Oxoglutarate <=> 3-Phosphonooxypyruvate + L-Glutamate (R04173, EC 2.6.1.52). Catalysed by phosphoserine aminotransferase: BCK_18755.
- 3-Phosphonooxypyruvate <=> 3-Phospho-D-glycerate. 3-Phospho-D-glycerate + NAD+ <=> 3-Phosphonooxypyruvate + NADH + H+ (R01513, EC 1.1.1.95). Catalysed by D-3-phosphoglycerate dehydrogenase / 2-oxoglutarate reductase: BCK_18760.
- L-Methionine S-oxide => L-Methionine. L-Methionine + Thioredoxin disulfide + H2O <=> L-Methionine S-oxide + Thioredoxin (R02025, EC 1.8.4.14). Catalysed by L-methionine (R)-S-oxide reductase: BCK_11930.
- (2R)-3-Sulfolactate <=> 3-Sulfopyruvate. (2R)-3-Sulfolactate + NAD+ <=> 3-Sulfopyruvate + NADH + H+ (R07136, EC 1.1.1.37). Catalysed by malate dehydrogenase: BCK_12260.

## Other genes on the map
- BCK_07535: cysteine synthase
- BCK_25415: cysteine synthase

## Modules complete in this genome
- Cysteine biosynthesis, serine => cysteine (M00021)
- Methionine salvage pathway (M00034)
- Methionine biosynthesis, aspartate => homoserine => methionine (M00017)
- Cysteine biosynthesis, methionine => cysteine (M00609)
